Vitamin B12 metabolism in Klebsiella pneumoniae subsp pneumoniae KPNIH12
Subsystem of AGORA2 Klebsiella pneumoniae subsp pneumoniae KPNIH12, a genome-scale metabolic model of Klebsiella pneumoniae subsp pneumoniae KPNIH12, version 2.01. It holds 38 reactions and 35 genes.
Reactions are grouped by the subsystem they have in other AGORA2 strains.

1. Cobinamide adenyltransferase (CBIAT), EC 2.5.1.17
   ATP + Cobinamide + H+ ⇌ Adenosyl cobinamide + triphosphate(5-)  (cytoplasm)
   Genes: KPNIH12_RS09060

2. adenosylcobinamide amidohydrolase (ADCOBASr), EC 3.5.1.90
   adenosyl-cobyric acid + 1-Aminopropan-2-ol ⇌ Adenosyl cobinamide + H2O  (cytoplasm)
   Genes: WP_002898593.1

3. Adenosyl cobinamide kinase (ADOCBIK), EC 2.7.1.156
   Adenosyl cobinamide + ATP → Adenosyl cobinamide phosphate + ADP + H+  (cytoplasm)
   Genes: KPNIH12_RS25685 or WP_002888368.1 or KPNIH12_RS16530 or WP_002912697.1

4. Adenosyl cobinamide phosphate guanyltransferase (ACBIPGT), EC 2.7.1.156
   Adenosyl cobinamide phosphate + GTP + H+ → Adenosine-GDP-cobinamide + Diphosphate  (cytoplasm)
   Genes: 1128946.3.361_35.peg

5. Adenosylcobalamin 5-phosphate synthase (ADOCBLS), EC 3.1.3.73
   Adenosine-GDP-cobinamide + N1-(alpha-D-ribosyl)-5,6-dimethylbenzimidazole → Adenosylcobalamin + GMP + H+  (cytoplasm)
   Genes: 1128946.3.1140_37.peg

6. cob(I)alamin adenosyltransferase (CBLAT), EC 2.5.1.17
   ATP + Cob(I)alamin + H+ ⇌ Adenosylcobalamin + triphosphate(5-)  (cytoplasm)

7. Adenosyl cobinamide kinase (GTP) (ADOCBIK2), EC 2.7.1.156
   Adenosyl cobinamide + GTP → Adenosyl cobinamide phosphate + GDP + H+  (cytoplasm)
   Genes: KPNIH12_RS25685 or WP_002888368.1 or WP_002912697.1 or KPNIH12_RS16530

8. NADH cobIIalamin oxidoreductase (CBL2D), EC 1.16.1.4
   2 Cob(I)alamin + H+ + NAD+ ⇌ 2 Cob(II)alamin + NADH  (cytoplasm)
   Genes: KPNIH12_RS20700

9. precorrin-3B C17-methyltransferase (CPC3MT), EC 2.1.1.131
   S-Adenosyl-L-methionine + cobalt-precorrin 3 → S-Adenosyl-L-homocysteine + cobalt-precorrin 4  (cytoplasm)
   Genes: 1128946.3.351_9.peg or 1128946.3.352_9.peg

10. S adenosyl L methionine precorrin 1 C methyltransferase (P1CM)
   S-Adenosyl-L-methionine + Precorrin 1 ⇌ S-Adenosyl-L-homocysteine + dihydrosirohydrochlorin  (cytoplasm)
   Genes: KPNIH12_RS07110 or KPNIH12_RS25415

11. S adenosyl L methionine uroporphyrinogen III C methyltransferase (UPP3MT3)
   S-Adenosyl-L-methionine + Uroporphyrinogen III ⇌ S-Adenosyl-L-homocysteine + H+ + Precorrin 1  (cytoplasm)
   Genes: KPNIH12_RS07110 or KPNIH12_RS25415

12. precorrin-2 C20-methyltransferase (PC20M), EC 2.1.1.130
   S-Adenosyl-L-methionine + dihydrosirohydrochlorin → S-Adenosyl-L-homocysteine + H+ + Precorrin 3 A  (cytoplasm)
   Genes: 1128946.3.355.peg

13. sirohydrochlorin dehydrogenase (NAD) (SHCHD2), EC 1.3.1.76, 2.1.1.107
   dihydrosirohydrochlorin + NAD+ → H+ + NADH + sirohydrochlorin  (cytoplasm)
   Genes: 1128946.3.418_1_2.peg or 1128946.3.418_1_2.peg or 1128946.3.4225_1.peg or 1128946.3.4225_1.peg

14. sirohydrochlorin cobaltochelatase, irreversible (SHCHCC2), EC 4.99.1.3
   Co2+ + sirohydrochlorin → cobalt-precorrin 2 + H+  (cytoplasm)
   Genes: 1128946.3.354_3.peg

15. sirohydrochlorin ferrochelatase (SHCHF), EC 2.1.1.107, 1.3.1.76, 4.99.1.4
   Fe2+ + sirohydrochlorin → 3 H+ + Siroheme  (cytoplasm)
   Genes: KPNIH12_RS25720 or KPNIH12_RS25415 or KPNIH12_RS07110

16. precorrin-4 C11-methyltransferase (CPC4MT), EC 2.1.1.133
   S-Adenosyl-L-methionine + cobalt-precorrin 4 → S-Adenosyl-L-homocysteine + cobalt-precorrin 5 + H+  (cytoplasm)

17. precorrin-5 C1-methyltransferase (CPC5MT), EC 2.1.1.-
   S-Adenosyl-L-methionine + cobalt-precorrin 5 + H2O → Acetaldehyde + S-Adenosyl-L-homocysteine + cobalt-precorrin 6 + H+  (cytoplasm)

18. precorrin-6A reductase (CPC6R), EC 1.3.1.54
   cobalt-precorrin 6 + H+ + NADPH → cobalt-dihydro-precorrin 6 + NADP+  (cytoplasm)
   Genes: 1128946.3.353_15.peg

19. precorrin-6Y C5,15-methyltransferase (decarboxylating) (CPC6MT), EC 2.1.1.132
   2 S-Adenosyl-L-methionine + cobalt-dihydro-precorrin 6 → 2 S-Adenosyl-L-homocysteine + CO2 + cobalt-precorrin 8 + H+  (cytoplasm)
   Genes: 1128946.3.348_21.peg

20. precorrin-8X methylmutase (CPC8MM), EC 5.4.1.2
   cobalt-precorrin 8 ⇌ Cobyrinate  (cytoplasm)
   Genes: 1128946.3.346_24.peg

21. Cob(II)yrinate a,c-diamide synthase (glutamine-hydrolysing) (CYRDAS), EC 6.3.1.-
   2 ATP + Cobyrinate + 2 L-glutamine + H2O → 2 ADP + Cob(II)yrinate a,c diamide + 2 L-glutamate + H+ + Diphosphate  (cytoplasm)
   Genes: 1128946.3.344_27.peg

22. cob(II)yrinic acid a,c-diamide reductase (CYRDAR), EC 1.16.8.1
   2 Cob(II)yrinate a,c diamide + NADH → 2 Cob(I)yrinate a,c diamide + H+ + NAD+  (cytoplasm)

23. cob(I)yrinic acid a,c-diamide adenosyltransferase (CYRDAAT), EC 2.5.1.17
   ATP + Cob(I)yrinate a,c diamide + H+ → Adenosyl cobyrinate diamide + triphosphate(5-)  (cytoplasm)
   Genes: 1128946.3.1395_30.peg or 1128946.3.141_30.peg or 1128946.3.3825_31.peg

24. adenosylcobyric acid synthase (glutamine-hydrolysing) (ADCYRS), EC 6.3.5.10
   Adenosyl cobyrinate diamide + 4 ATP + 4 L-glutamine + 4 H2O → adenosyl-cobyric acid + 4 ADP + 4 L-glutamate + 4 H+ + 4 phosphate  (cytoplasm)
   Genes: 1128946.3.360.peg

25. adenosylcobinamide-phosphate synthase (ADCPS1), EC 6.3.1.10
   adenosyl-cobyric acid + 1-Aminopropan-2-ol + ATP → Adenosyl cobinamide + ADP + H+ + phosphate  (cytoplasm)
   Genes: 1128946.3.2118.peg

26. adenosylcobinamide-phosphate synthase (ADCPS2), EC 6.3.1.10
   adenosyl-cobyric acid + D-1-Aminopropan-2-ol O-phosphate + ATP → Adenosyl cobinamide phosphate + ADP + H+ + phosphate  (cytoplasm)
   Genes: 1128946.3.345_33.peg

27. Precorrin-5 C1-methyltransferase, step 2 (CPC5MT2)
   S-Adenosyl-L-methionine + Cobalt-precorrin-5b → S-Adenosyl-L-homocysteine + cobalt-precorrin 6  (cytoplasm)
   Genes: 1128946.3.347_13.peg

28. Oxygen Independent coproporphyrinogen-III oxidase (CPPPGO2), EC 1.3.99.22
   2 S-Adenosyl-L-methionine + Coproporphyrinogen III → 2 CO2 + 2 5-Deoxyadenosine + 2 L-methionine + Protoporphyrinogen IX  (cytoplasm)
   Genes: KPNIH12_RS09920

29. protoporphyrinogen oxidase (anaerobic) (PPPGO3), EC 1.3.3.4
   3 Fumarate + Protoporphyrinogen IX → Protoporphyrin + 3 Succinate  (cytoplasm)
   Genes: KPNIH12_RS06925

30. L threonine kinase (LTHRK), EC 2.7.1.177
   ATP + L-threonine → ADP + H+ + L-Threonine O-3-phosphate  (cytoplasm)

31. threonine-phosphate decarboxylase (THRPD), EC 4.1.1.81
   H+ + L-Threonine O-3-phosphate → D-1-Aminopropan-2-ol O-phosphate + CO2  (cytoplasm)
   Genes: 1128946.3.1404.peg

32. precorrin-3B C17-methyltransferase (PC17M), EC 2.1.1.131
   S-Adenosyl-L-methionine + Precorrin 3B → S-Adenosyl-L-homocysteine + 3 H+ + Precorrin 4  (cytoplasm)
   Genes: 1128946.3.351_9.peg or 1128946.3.352_9.peg

33. precorrin-4 C11-methyltransferase (PC11M), EC 2.1.1.133
   S-Adenosyl-L-methionine + Precorrin 4 → S-Adenosyl-L-homocysteine + H+ + Precorrin 5  (cytoplasm)
   Genes: 1128946.3.350.peg

34. precorrin-6A reductase (PC6AR), EC 1.3.1.54
   H+ + NADPH + Precorrin 6A → NADP+ + Precorrin 6B  (cytoplasm)
   Genes: 1128946.3.353_15.peg

35. precorrin-6Y C5,15-methyltransferase (decarboxylating) (PC6YM), EC 2.1.1.132
   2 S-Adenosyl-L-methionine + Precorrin 6B → 2 S-Adenosyl-L-homocysteine + CO2 + 2 H+ + Precorrin 8  (cytoplasm)
   Genes: 1128946.3.349_17.peg

36. precorrin-8X methylmutase (PC8XM), EC 5.4.1.2
   H+ + Precorrin 8 → Hydrogenobyrinate  (cytoplasm)
   Genes: 1128946.3.346_24.peg

37. Hydrogenobyrinate  <=> Hydrogenobyrinate a,c diamide (R05224), EC 6.3.5.9, 6.3.5.11
   2 ATP + 2 L-glutamine + H2O + Hydrogenobyrinate → 2 ADP + 2 L-glutamate + H+ + Hydrogenobyrinate a,c diamide + Diphosphate  (cytoplasm)
   Genes: 1128946.3.344_27.peg

38. alpha-ribazole 5-phosphate phosphatase (RZ5PP), EC 3.1.3.-
   N1-(5-Phospho-alpha-D-ribosyl)-5,6-dimethylbenzimidazole + H2O → phosphate + N1-(alpha-D-ribosyl)-5,6-dimethylbenzimidazole  (cytoplasm)
   Genes: KPNIH12_RS18760

Genes: 1128946.3.361_35.peg, WP_002898593.1, 1128946.3.2118.peg, 1128946.3.345_33.peg, 1128946.3.360.peg, KPNIH12_RS25685, WP_002888368.1, KPNIH12_RS16530, WP_002912697.1, 1128946.3.1140_37.peg, KPNIH12_RS09060, KPNIH12_RS20700, 1128946.3.351_9.peg, 1128946.3.352_9.peg, 1128946.3.347_13.peg, 1128946.3.348_21.peg, 1128946.3.353_15.peg, 1128946.3.346_24.peg, KPNIH12_RS09920, 1128946.3.1395_30.peg, 1128946.3.141_30.peg, 1128946.3.3825_31.peg, 1128946.3.344_27.peg, KPNIH12_RS07110, KPNIH12_RS25415, 1128946.3.350.peg, 1128946.3.355.peg, 1128946.3.349_17.peg, KPNIH12_RS06925, KPNIH12_RS18760, 1128946.3.354_3.peg, 1128946.3.418_1_2.peg, 1128946.3.4225_1.peg, KPNIH12_RS25720, 1128946.3.1404.peg